modelPP_COL (edkerk/pcSecYeastSpecies): Reactions with no subsystem (part 114 of 117)
Organism: Komagataella phaffii GS115
18080 reactions and 849 genes.

reaction | equation | compartment | EC | gene rule | PMID
r_PAS_chr2-2_0247_peptide_translation | 890 H2O + 445 ATP + 445 GTP + 14 L-Tyrosyl-tRNA(Tyr) + 3 L-Alanyl-tRNA(Ala) + 12 L-Arginyl-tRNA(Arg) + 5 L-Asparaginyl-tRNA(Asn) + 6 L-Cysteinyl-tRNA(Cys) + 8 L-Glutaminyl-tRNA(Gln) + 12 Glycyl-tRNA(Gly) + 5 L-Histidyl-tRNA(His) + 17 L-Isoleucyl-tRNA(Ile) + 20 L-Leucyl-tRNA(Leu) + 13 L-Lysine-tRNA (Lys) + 7 L-Methionyl-tRNA (Met) + 13 L-Phenylalanyl-tRNA(Phe) + 13 L-Prolyl-tRNA(Pro) + 17 L-Seryl-tRNA(Ser) + 14 L-Threonyl-tRNA(Thr) + 3 L-Tryptophanyl-tRNA(Trp) + 6 L-Valyl-tRNA(Val) + 21 L-Aspartyl-tRNA(Asp) + 13 L-Glutamyl-tRNA(Glu) -> 890 H+ + 890 Phosphate + 445 ADP + 445 GDP + 14 tRNA(Tyr) + 3 tRNA(Ala) + 12 tRNA(Arg) + 5 tRNA(Asn) + 6 tRNA(Cys) + 8 tRNA(Gln) + 12 tRNA(Gly) + 5 tRNA(His) + 17 tRNA(Ile) + 20 tRNA(Leu) + 13 tRNA(Lys) + 7 tRNA(Met) + 13 tRNA(Phe) + 13 tRNA(Pro) + 17 tRNA(Ser) + 14 tRNA(Thr) + 3 tRNA(Trp) + 6 tRNA(Val) + 21 tRNA(Asp) + 13 tRNA (Glu) + PAS_chr2-2_0247_peptide | cytoplasm | - | - | -
r_PAS_chr2-2_0257_peptide_translation | 478 H2O + 239 ATP + 239 GTP + 2 L-Tyrosyl-tRNA(Tyr) + 6 L-Alanyl-tRNA(Ala) + 8 L-Arginyl-tRNA(Arg) + 5 L-Asparaginyl-tRNA(Asn) + 10 L-Glutaminyl-tRNA(Gln) + 4 Glycyl-tRNA(Gly) + 2 L-Histidyl-tRNA(His) + 12 L-Isoleucyl-tRNA(Ile) + 6 L-Leucyl-tRNA(Leu) + 13 L-Lysine-tRNA (Lys) + 5 L-Methionyl-tRNA (Met) + L-Phenylalanyl-tRNA(Phe) + 5 L-Prolyl-tRNA(Pro) + 7 L-Seryl-tRNA(Ser) + 11 L-Threonyl-tRNA(Thr) + L-Tryptophanyl-tRNA(Trp) + 9 L-Valyl-tRNA(Val) + 7 L-Aspartyl-tRNA(Asp) + 5 L-Glutamyl-tRNA(Glu) -> 478 H+ + 478 Phosphate + 239 ADP + 239 GDP + 2 tRNA(Tyr) + 6 tRNA(Ala) + 8 tRNA(Arg) + 5 tRNA(Asn) + 10 tRNA(Gln) + 4 tRNA(Gly) + 2 tRNA(His) + 12 tRNA(Ile) + 6 tRNA(Leu) + 13 tRNA(Lys) + 5 tRNA(Met) + tRNA(Phe) + 5 tRNA(Pro) + 7 tRNA(Ser) + 11 tRNA(Thr) + tRNA(Trp) + 9 tRNA(Val) + 7 tRNA(Asp) + 5 tRNA (Glu) + PAS_chr2-2_0257_peptide | cytoplasm | - | - | -
r_PAS_chr2-2_0326_peptide_translation | 438 H2O + 219 ATP + 219 GTP + 4 L-Tyrosyl-tRNA(Tyr) + 13 L-Alanyl-tRNA(Ala) + 6 L-Arginyl-tRNA(Arg) + L-Asparaginyl-tRNA(Asn) + 7 L-Glutaminyl-tRNA(Gln) + 5 Glycyl-tRNA(Gly) + 2 L-Histidyl-tRNA(His) + 6 L-Isoleucyl-tRNA(Ile) + 7 L-Leucyl-tRNA(Leu) + 17 L-Lysine-tRNA (Lys) + 5 L-Methionyl-tRNA (Met) + 4 L-Prolyl-tRNA(Pro) + 9 L-Seryl-tRNA(Ser) + 3 L-Threonyl-tRNA(Thr) + L-Tryptophanyl-tRNA(Trp) + 10 L-Valyl-tRNA(Val) + 5 L-Aspartyl-tRNA(Asp) + 4 L-Glutamyl-tRNA(Glu) -> 438 H+ + 438 Phosphate + 219 ADP + 219 GDP + 4 tRNA(Tyr) + 13 tRNA(Ala) + 6 tRNA(Arg) + tRNA(Asn) + 7 tRNA(Gln) + 5 tRNA(Gly) + 2 tRNA(His) + 6 tRNA(Ile) + 7 tRNA(Leu) + 17 tRNA(Lys) + 5 tRNA(Met) + 4 tRNA(Pro) + 9 tRNA(Ser) + 3 tRNA(Thr) + tRNA(Trp) + 10 tRNA(Val) + 5 tRNA(Asp) + 4 tRNA (Glu) + PAS_chr2-2_0326_peptide | cytoplasm | - | - | -
r_PAS_chr2-2_0341_peptide_translation | 1250 H2O + 625 ATP + 625 GTP + 8 L-Tyrosyl-tRNA(Tyr) + 15 L-Alanyl-tRNA(Ala) + 15 L-Arginyl-tRNA(Arg) + 16 L-Asparaginyl-tRNA(Asn) + L-Cysteinyl-tRNA(Cys) + 18 L-Glutaminyl-tRNA(Gln) + 25 Glycyl-tRNA(Gly) + 9 L-Histidyl-tRNA(His) + 18 L-Isoleucyl-tRNA(Ile) + 34 L-Leucyl-tRNA(Leu) + 17 L-Lysine-tRNA (Lys) + 14 L-Methionyl-tRNA (Met) + 6 L-Phenylalanyl-tRNA(Phe) + 9 L-Prolyl-tRNA(Pro) + 24 L-Seryl-tRNA(Ser) + 15 L-Threonyl-tRNA(Thr) + 3 L-Tryptophanyl-tRNA(Trp) + 27 L-Valyl-tRNA(Val) + 18 L-Aspartyl-tRNA(Asp) + 20 L-Glutamyl-tRNA(Glu) -> 1250 H+ + 1250 Phosphate + 625 ADP + 625 GDP + 8 tRNA(Tyr) + 15 tRNA(Ala) + 15 tRNA(Arg) + 16 tRNA(Asn) + tRNA(Cys) + 18 tRNA(Gln) + 25 tRNA(Gly) + 9 tRNA(His) + 18 tRNA(Ile) + 34 tRNA(Leu) + 17 tRNA(Lys) + 14 tRNA(Met) + 6 tRNA(Phe) + 9 tRNA(Pro) + 24 tRNA(Ser) + 15 tRNA(Thr) + 3 tRNA(Trp) + 27 tRNA(Val) + 18 tRNA(Asp) + 20 tRNA (Glu) + PAS_chr2-2_0341_peptide | cytoplasm | - | - | -
r_PAS_chr2-2_0379_peptide_translation | 2438 H2O + 1219 ATP + 1219 GTP + 15 L-Tyrosyl-tRNA(Tyr) + 53 L-Alanyl-tRNA(Ala) + 35 L-Arginyl-tRNA(Arg) + 31 L-Asparaginyl-tRNA(Asn) + 5 L-Cysteinyl-tRNA(Cys) + 20 L-Glutaminyl-tRNA(Gln) + 28 Glycyl-tRNA(Gly) + 9 L-Histidyl-tRNA(His) + 33 L-Isoleucyl-tRNA(Ile) + 48 L-Leucyl-tRNA(Leu) + 53 L-Lysine-tRNA (Lys) + 10 L-Methionyl-tRNA (Met) + 26 L-Phenylalanyl-tRNA(Phe) + 30 L-Prolyl-tRNA(Pro) + 42 L-Seryl-tRNA(Ser) + 29 L-Threonyl-tRNA(Thr) + L-Tryptophanyl-tRNA(Trp) + 37 L-Valyl-tRNA(Val) + 46 L-Aspartyl-tRNA(Asp) + 58 L-Glutamyl-tRNA(Glu) -> 2438 H+ + 2438 Phosphate + 1219 ADP + 1219 GDP + 15 tRNA(Tyr) + 53 tRNA(Ala) + 35 tRNA(Arg) + 31 tRNA(Asn) + 5 tRNA(Cys) + 20 tRNA(Gln) + 28 tRNA(Gly) + 9 tRNA(His) + 33 tRNA(Ile) + 48 tRNA(Leu) + 53 tRNA(Lys) + 10 tRNA(Met) + 26 tRNA(Phe) + 30 tRNA(Pro) + 42 tRNA(Ser) + 29 tRNA(Thr) + tRNA(Trp) + 37 tRNA(Val) + 46 tRNA(Asp) + 58 tRNA (Glu) + PAS_chr2-2_0379_peptide | cytoplasm | - | - | -
r_PAS_chr2-2_0412_peptide_translation | 802 H2O + 401 ATP + 401 GTP + 4 L-Tyrosyl-tRNA(Tyr) + 16 L-Alanyl-tRNA(Ala) + 22 L-Arginyl-tRNA(Arg) + 10 L-Asparaginyl-tRNA(Asn) + 4 L-Cysteinyl-tRNA(Cys) + 10 L-Glutaminyl-tRNA(Gln) + 5 Glycyl-tRNA(Gly) + 3 L-Histidyl-tRNA(His) + 7 L-Isoleucyl-tRNA(Ile) + 15 L-Leucyl-tRNA(Leu) + 26 L-Lysine-tRNA (Lys) + 7 L-Methionyl-tRNA (Met) + 9 L-Phenylalanyl-tRNA(Phe) + 4 L-Prolyl-tRNA(Pro) + 11 L-Seryl-tRNA(Ser) + 9 L-Threonyl-tRNA(Thr) + L-Tryptophanyl-tRNA(Trp) + 10 L-Valyl-tRNA(Val) + 7 L-Aspartyl-tRNA(Asp) + 20 L-Glutamyl-tRNA(Glu) -> 802 H+ + 802 Phosphate + 401 ADP + 401 GDP + 4 tRNA(Tyr) + 16 tRNA(Ala) + 22 tRNA(Arg) + 10 tRNA(Asn) + 4 tRNA(Cys) + 10 tRNA(Gln) + 5 tRNA(Gly) + 3 tRNA(His) + 7 tRNA(Ile) + 15 tRNA(Leu) + 26 tRNA(Lys) + 7 tRNA(Met) + 9 tRNA(Phe) + 4 tRNA(Pro) + 11 tRNA(Ser) + 9 tRNA(Thr) + tRNA(Trp) + 10 tRNA(Val) + 7 tRNA(Asp) + 20 tRNA (Glu) + PAS_chr2-2_0412_peptide | cytoplasm | - | - | -
r_PAS_chr2-2_0476_peptide_translation | 1650 H2O + 825 ATP + 825 GTP + 10 L-Tyrosyl-tRNA(Tyr) + 18 L-Alanyl-tRNA(Ala) + 7 L-Arginyl-tRNA(Arg) + 11 L-Asparaginyl-tRNA(Asn) + L-Cysteinyl-tRNA(Cys) + 7 L-Glutaminyl-tRNA(Gln) + 29 Glycyl-tRNA(Gly) + 2 L-Histidyl-tRNA(His) + 25 L-Isoleucyl-tRNA(Ile) + 27 L-Leucyl-tRNA(Leu) + 52 L-Lysine-tRNA (Lys) + 4 L-Methionyl-tRNA (Met) + 11 L-Phenylalanyl-tRNA(Phe) + 25 L-Prolyl-tRNA(Pro) + 29 L-Seryl-tRNA(Ser) + 20 L-Threonyl-tRNA(Thr) + L-Tryptophanyl-tRNA(Trp) + 25 L-Valyl-tRNA(Val) + 48 L-Aspartyl-tRNA(Asp) + 60 L-Glutamyl-tRNA(Glu) -> 1650 H+ + 1650 Phosphate + 825 ADP + 825 GDP + 10 tRNA(Tyr) + 18 tRNA(Ala) + 7 tRNA(Arg) + 11 tRNA(Asn) + tRNA(Cys) + 7 tRNA(Gln) + 29 tRNA(Gly) + 2 tRNA(His) + 25 tRNA(Ile) + 27 tRNA(Leu) + 52 tRNA(Lys) + 4 tRNA(Met) + 11 tRNA(Phe) + 25 tRNA(Pro) + 29 tRNA(Ser) + 20 tRNA(Thr) + tRNA(Trp) + 25 tRNA(Val) + 48 tRNA(Asp) + 60 tRNA (Glu) + PAS_chr2-2_0476_peptide | cytoplasm | - | - | -
r_PAS_chr3_0038_peptide_translation | 1206 H2O + 603 ATP + 603 GTP + 5 L-Tyrosyl-tRNA(Tyr) + 12 L-Alanyl-tRNA(Ala) + 20 L-Arginyl-tRNA(Arg) + 14 L-Asparaginyl-tRNA(Asn) + L-Cysteinyl-tRNA(Cys) + 19 L-Glutaminyl-tRNA(Gln) + 11 Glycyl-tRNA(Gly) + 5 L-Histidyl-tRNA(His) + 20 L-Isoleucyl-tRNA(Ile) + 31 L-Leucyl-tRNA(Leu) + 28 L-Lysine-tRNA (Lys) + 6 L-Methionyl-tRNA (Met) + 10 L-Phenylalanyl-tRNA(Phe) + 14 L-Prolyl-tRNA(Pro) + 20 L-Seryl-tRNA(Ser) + 10 L-Threonyl-tRNA(Thr) + L-Tryptophanyl-tRNA(Trp) + 26 L-Valyl-tRNA(Val) + 12 L-Aspartyl-tRNA(Asp) + 36 L-Glutamyl-tRNA(Glu) -> 1206 H+ + 1206 Phosphate + 603 ADP + 603 GDP + 5 tRNA(Tyr) + 12 tRNA(Ala) + 20 tRNA(Arg) + 14 tRNA(Asn) + tRNA(Cys) + 19 tRNA(Gln) + 11 tRNA(Gly) + 5 tRNA(His) + 20 tRNA(Ile) + 31 tRNA(Leu) + 28 tRNA(Lys) + 6 tRNA(Met) + 10 tRNA(Phe) + 14 tRNA(Pro) + 20 tRNA(Ser) + 10 tRNA(Thr) + tRNA(Trp) + 26 tRNA(Val) + 12 tRNA(Asp) + 36 tRNA (Glu) + PAS_chr3_0038_peptide | cytoplasm | - | - | -
r_PAS_chr3_0054_peptide_translation | 730 H2O + 365 ATP + 365 GTP + 11 L-Tyrosyl-tRNA(Tyr) + 9 L-Alanyl-tRNA(Ala) + 18 L-Arginyl-tRNA(Arg) + 4 L-Asparaginyl-tRNA(Asn) + 7 L-Glutaminyl-tRNA(Gln) + 6 Glycyl-tRNA(Gly) + 5 L-Histidyl-tRNA(His) + 10 L-Isoleucyl-tRNA(Ile) + 12 L-Leucyl-tRNA(Leu) + 16 L-Lysine-tRNA (Lys) + 5 L-Methionyl-tRNA (Met) + 8 L-Phenylalanyl-tRNA(Phe) + 10 L-Prolyl-tRNA(Pro) + 11 L-Seryl-tRNA(Ser) + 13 L-Threonyl-tRNA(Thr) + 2 L-Tryptophanyl-tRNA(Trp) + 15 L-Valyl-tRNA(Val) + 7 L-Aspartyl-tRNA(Asp) + 13 L-Glutamyl-tRNA(Glu) -> 730 H+ + 730 Phosphate + 365 ADP + 365 GDP + 11 tRNA(Tyr) + 9 tRNA(Ala) + 18 tRNA(Arg) + 4 tRNA(Asn) + 7 tRNA(Gln) + 6 tRNA(Gly) + 5 tRNA(His) + 10 tRNA(Ile) + 12 tRNA(Leu) + 16 tRNA(Lys) + 5 tRNA(Met) + 8 tRNA(Phe) + 10 tRNA(Pro) + 11 tRNA(Ser) + 13 tRNA(Thr) + 2 tRNA(Trp) + 15 tRNA(Val) + 7 tRNA(Asp) + 13 tRNA (Glu) + PAS_chr3_0054_peptide | cytoplasm | - | - | -
r_PAS_chr3_0065_peptide_translation | 6782 H2O + 3391 ATP + 3391 GTP + 35 L-Tyrosyl-tRNA(Tyr) + 83 L-Alanyl-tRNA(Ala) + 71 L-Arginyl-tRNA(Arg) + 67 L-Asparaginyl-tRNA(Asn) + 9 L-Cysteinyl-tRNA(Cys) + 63 L-Glutaminyl-tRNA(Gln) + 93 Glycyl-tRNA(Gly) + 25 L-Histidyl-tRNA(His) + 112 L-Isoleucyl-tRNA(Ile) + 152 L-Leucyl-tRNA(Leu) + 152 L-Lysine-tRNA (Lys) + 27 L-Methionyl-tRNA (Met) + 83 L-Phenylalanyl-tRNA(Phe) + 56 L-Prolyl-tRNA(Pro) + 149 L-Seryl-tRNA(Ser) + 112 L-Threonyl-tRNA(Thr) + 14 L-Tryptophanyl-tRNA(Trp) + 140 L-Valyl-tRNA(Val) + 123 L-Aspartyl-tRNA(Asp) + 129 L-Glutamyl-tRNA(Glu) -> 6782 H+ + 6782 Phosphate + 3391 ADP + 3391 GDP + 35 tRNA(Tyr) + 83 tRNA(Ala) + 71 tRNA(Arg) + 67 tRNA(Asn) + 9 tRNA(Cys) + 63 tRNA(Gln) + 93 tRNA(Gly) + 25 tRNA(His) + 112 tRNA(Ile) + 152 tRNA(Leu) + 152 tRNA(Lys) + 27 tRNA(Met) + 83 tRNA(Phe) + 56 tRNA(Pro) + 149 tRNA(Ser) + 112 tRNA(Thr) + 14 tRNA(Trp) + 140 tRNA(Val) + 123 tRNA(Asp) + 129 tRNA (Glu) + PAS_chr3_0065_peptide | cytoplasm | - | - | -
r_PAS_chr3_0091_peptide_translation | 822 H2O + 411 ATP + 411 GTP + 5 L-Tyrosyl-tRNA(Tyr) + 28 L-Alanyl-tRNA(Ala) + 29 L-Arginyl-tRNA(Arg) + 9 L-Asparaginyl-tRNA(Asn) + 9 L-Glutaminyl-tRNA(Gln) + 10 Glycyl-tRNA(Gly) + 7 L-Histidyl-tRNA(His) + 10 L-Isoleucyl-tRNA(Ile) + 15 L-Leucyl-tRNA(Leu) + 24 L-Lysine-tRNA (Lys) + 4 L-Methionyl-tRNA (Met) + 3 L-Phenylalanyl-tRNA(Phe) + 4 L-Prolyl-tRNA(Pro) + 10 L-Seryl-tRNA(Ser) + 9 L-Threonyl-tRNA(Thr) + 2 L-Tryptophanyl-tRNA(Trp) + 7 L-Valyl-tRNA(Val) + 5 L-Aspartyl-tRNA(Asp) + 15 L-Glutamyl-tRNA(Glu) -> 822 H+ + 822 Phosphate + 411 ADP + 411 GDP + 5 tRNA(Tyr) + 28 tRNA(Ala) + 29 tRNA(Arg) + 9 tRNA(Asn) + 9 tRNA(Gln) + 10 tRNA(Gly) + 7 tRNA(His) + 10 tRNA(Ile) + 15 tRNA(Leu) + 24 tRNA(Lys) + 4 tRNA(Met) + 3 tRNA(Phe) + 4 tRNA(Pro) + 10 tRNA(Ser) + 9 tRNA(Thr) + 2 tRNA(Trp) + 7 tRNA(Val) + 5 tRNA(Asp) + 15 tRNA (Glu) + PAS_chr3_0091_peptide | cytoplasm | - | - | -
r_PAS_chr3_0094_peptide_translation | 4002 H2O + 2001 ATP + 2001 GTP + 25 L-Tyrosyl-tRNA(Tyr) + 48 L-Alanyl-tRNA(Ala) + 32 L-Arginyl-tRNA(Arg) + 52 L-Asparaginyl-tRNA(Asn) + 3 L-Cysteinyl-tRNA(Cys) + 38 L-Glutaminyl-tRNA(Gln) + 36 Glycyl-tRNA(Gly) + 23 L-Histidyl-tRNA(His) + 53 L-Isoleucyl-tRNA(Ile) + 104 L-Leucyl-tRNA(Leu) + 108 L-Lysine-tRNA (Lys) + 20 L-Methionyl-tRNA (Met) + 34 L-Phenylalanyl-tRNA(Phe) + 40 L-Prolyl-tRNA(Pro) + 108 L-Seryl-tRNA(Ser) + 57 L-Threonyl-tRNA(Thr) + 5 L-Tryptophanyl-tRNA(Trp) + 57 L-Valyl-tRNA(Val) + 85 L-Aspartyl-tRNA(Asp) + 72 L-Glutamyl-tRNA(Glu) -> 4002 H+ + 4002 Phosphate + 2001 ADP + 2001 GDP + 25 tRNA(Tyr) + 48 tRNA(Ala) + 32 tRNA(Arg) + 52 tRNA(Asn) + 3 tRNA(Cys) + 38 tRNA(Gln) + 36 tRNA(Gly) + 23 tRNA(His) + 53 tRNA(Ile) + 104 tRNA(Leu) + 108 tRNA(Lys) + 20 tRNA(Met) + 34 tRNA(Phe) + 40 tRNA(Pro) + 108 tRNA(Ser) + 57 tRNA(Thr) + 5 tRNA(Trp) + 57 tRNA(Val) + 85 tRNA(Asp) + 72 tRNA (Glu) + PAS_chr3_0094_peptide | cytoplasm | - | - | -
r_PAS_chr3_0110_peptide_translation | 2622 H2O + 1311 ATP + 1311 GTP + 19 L-Tyrosyl-tRNA(Tyr) + 35 L-Alanyl-tRNA(Ala) + 39 L-Arginyl-tRNA(Arg) + 30 L-Asparaginyl-tRNA(Asn) + 3 L-Cysteinyl-tRNA(Cys) + 23 L-Glutaminyl-tRNA(Gln) + 19 Glycyl-tRNA(Gly) + 7 L-Histidyl-tRNA(His) + 31 L-Isoleucyl-tRNA(Ile) + 33 L-Leucyl-tRNA(Leu) + 89 L-Lysine-tRNA (Lys) + 14 L-Methionyl-tRNA (Met) + 24 L-Phenylalanyl-tRNA(Phe) + 18 L-Prolyl-tRNA(Pro) + 64 L-Seryl-tRNA(Ser) + 27 L-Threonyl-tRNA(Thr) + 2 L-Tryptophanyl-tRNA(Trp) + 26 L-Valyl-tRNA(Val) + 73 L-Aspartyl-tRNA(Asp) + 79 L-Glutamyl-tRNA(Glu) -> 2622 H+ + 2622 Phosphate + 1311 ADP + 1311 GDP + 19 tRNA(Tyr) + 35 tRNA(Ala) + 39 tRNA(Arg) + 30 tRNA(Asn) + 3 tRNA(Cys) + 23 tRNA(Gln) + 19 tRNA(Gly) + 7 tRNA(His) + 31 tRNA(Ile) + 33 tRNA(Leu) + 89 tRNA(Lys) + 14 tRNA(Met) + 24 tRNA(Phe) + 18 tRNA(Pro) + 64 tRNA(Ser) + 27 tRNA(Thr) + 2 tRNA(Trp) + 26 tRNA(Val) + 73 tRNA(Asp) + 79 tRNA (Glu) + PAS_chr3_0110_peptide | cytoplasm | - | - | -
r_PAS_chr3_0117_peptide_translation | 5126 H2O + 2563 ATP + 2563 GTP + 52 L-Tyrosyl-tRNA(Tyr) + 58 L-Alanyl-tRNA(Ala) + 60 L-Arginyl-tRNA(Arg) + 65 L-Asparaginyl-tRNA(Asn) + 15 L-Cysteinyl-tRNA(Cys) + 58 L-Glutaminyl-tRNA(Gln) + 36 Glycyl-tRNA(Gly) + 22 L-Histidyl-tRNA(His) + 90 L-Isoleucyl-tRNA(Ile) + 140 L-Leucyl-tRNA(Leu) + 77 L-Lysine-tRNA (Lys) + 8 L-Methionyl-tRNA (Met) + 73 L-Phenylalanyl-tRNA(Phe) + 65 L-Prolyl-tRNA(Pro) + 115 L-Seryl-tRNA(Ser) + 75 L-Threonyl-tRNA(Thr) + 7 L-Tryptophanyl-tRNA(Trp) + 69 L-Valyl-tRNA(Val) + 93 L-Aspartyl-tRNA(Asp) + 103 L-Glutamyl-tRNA(Glu) -> 5126 H+ + 5126 Phosphate + 2563 ADP + 2563 GDP + 52 tRNA(Tyr) + 58 tRNA(Ala) + 60 tRNA(Arg) + 65 tRNA(Asn) + 15 tRNA(Cys) + 58 tRNA(Gln) + 36 tRNA(Gly) + 22 tRNA(His) + 90 tRNA(Ile) + 140 tRNA(Leu) + 77 tRNA(Lys) + 8 tRNA(Met) + 73 tRNA(Phe) + 65 tRNA(Pro) + 115 tRNA(Ser) + 75 tRNA(Thr) + 7 tRNA(Trp) + 69 tRNA(Val) + 93 tRNA(Asp) + 103 tRNA (Glu) + PAS_chr3_0117_peptide | cytoplasm | - | - | -
r_PAS_chr3_0131_peptide_translation | 762 H2O + 381 ATP + 381 GTP + 6 L-Tyrosyl-tRNA(Tyr) + 11 L-Alanyl-tRNA(Ala) + 15 L-Arginyl-tRNA(Arg) + 5 L-Asparaginyl-tRNA(Asn) + 5 L-Cysteinyl-tRNA(Cys) + 9 L-Glutaminyl-tRNA(Gln) + 7 Glycyl-tRNA(Gly) + 4 L-Histidyl-tRNA(His) + 14 L-Isoleucyl-tRNA(Ile) + 15 L-Leucyl-tRNA(Leu) + 22 L-Lysine-tRNA (Lys) + 5 L-Methionyl-tRNA (Met) + 7 L-Phenylalanyl-tRNA(Phe) + 12 L-Prolyl-tRNA(Pro) + 9 L-Seryl-tRNA(Ser) + 8 L-Threonyl-tRNA(Thr) + 17 L-Valyl-tRNA(Val) + 13 L-Aspartyl-tRNA(Asp) + 6 L-Glutamyl-tRNA(Glu) -> 762 H+ + 762 Phosphate + 381 ADP + 381 GDP + 6 tRNA(Tyr) + 11 tRNA(Ala) + 15 tRNA(Arg) + 5 tRNA(Asn) + 5 tRNA(Cys) + 9 tRNA(Gln) + 7 tRNA(Gly) + 4 tRNA(His) + 14 tRNA(Ile) + 15 tRNA(Leu) + 22 tRNA(Lys) + 5 tRNA(Met) + 7 tRNA(Phe) + 12 tRNA(Pro) + 9 tRNA(Ser) + 8 tRNA(Thr) + 17 tRNA(Val) + 13 tRNA(Asp) + 6 tRNA (Glu) + PAS_chr3_0131_peptide | cytoplasm | - | - | -
r_PAS_chr3_0160_peptide_translation | 1178 H2O + 589 ATP + 589 GTP + 8 L-Tyrosyl-tRNA(Tyr) + 19 L-Alanyl-tRNA(Ala) + 16 L-Arginyl-tRNA(Arg) + 17 L-Asparaginyl-tRNA(Asn) + 2 L-Cysteinyl-tRNA(Cys) + 11 L-Glutaminyl-tRNA(Gln) + 12 Glycyl-tRNA(Gly) + 10 L-Histidyl-tRNA(His) + 16 L-Isoleucyl-tRNA(Ile) + 33 L-Leucyl-tRNA(Leu) + 28 L-Lysine-tRNA (Lys) + 7 L-Methionyl-tRNA (Met) + 14 L-Phenylalanyl-tRNA(Phe) + 13 L-Prolyl-tRNA(Pro) + 16 L-Seryl-tRNA(Ser) + 11 L-Threonyl-tRNA(Thr) + 2 L-Tryptophanyl-tRNA(Trp) + 20 L-Valyl-tRNA(Val) + 16 L-Aspartyl-tRNA(Asp) + 23 L-Glutamyl-tRNA(Glu) -> 1178 H+ + 1178 Phosphate + 589 ADP + 589 GDP + 8 tRNA(Tyr) + 19 tRNA(Ala) + 16 tRNA(Arg) + 17 tRNA(Asn) + 2 tRNA(Cys) + 11 tRNA(Gln) + 12 tRNA(Gly) + 10 tRNA(His) + 16 tRNA(Ile) + 33 tRNA(Leu) + 28 tRNA(Lys) + 7 tRNA(Met) + 14 tRNA(Phe) + 13 tRNA(Pro) + 16 tRNA(Ser) + 11 tRNA(Thr) + 2 tRNA(Trp) + 20 tRNA(Val) + 16 tRNA(Asp) + 23 tRNA (Glu) + PAS_chr3_0160_peptide | cytoplasm | - | - | -
r_PAS_chr3_0194_peptide_translation | 430 H2O + 215 ATP + 215 GTP + 3 L-Tyrosyl-tRNA(Tyr) + 8 L-Alanyl-tRNA(Ala) + 7 L-Arginyl-tRNA(Arg) + L-Asparaginyl-tRNA(Asn) + 5 L-Cysteinyl-tRNA(Cys) + 11 L-Glutaminyl-tRNA(Gln) + 9 Glycyl-tRNA(Gly) + 4 L-Histidyl-tRNA(His) + L-Isoleucyl-tRNA(Ile) + 7 L-Leucyl-tRNA(Leu) + 22 L-Lysine-tRNA (Lys) + 2 L-Methionyl-tRNA (Met) + 5 L-Phenylalanyl-tRNA(Phe) + L-Prolyl-tRNA(Pro) + 2 L-Seryl-tRNA(Ser) + 8 L-Threonyl-tRNA(Thr) + 7 L-Valyl-tRNA(Val) + 2 L-Aspartyl-tRNA(Asp) + 2 L-Glutamyl-tRNA(Glu) -> 430 H+ + 430 Phosphate + 215 ADP + 215 GDP + 3 tRNA(Tyr) + 8 tRNA(Ala) + 7 tRNA(Arg) + tRNA(Asn) + 5 tRNA(Cys) + 11 tRNA(Gln) + 9 tRNA(Gly) + 4 tRNA(His) + tRNA(Ile) + 7 tRNA(Leu) + 22 tRNA(Lys) + 2 tRNA(Met) + 5 tRNA(Phe) + tRNA(Pro) + 2 tRNA(Ser) + 8 tRNA(Thr) + 7 tRNA(Val) + 2 tRNA(Asp) + 2 tRNA (Glu) + PAS_chr3_0194_peptide | cytoplasm | - | - | -
r_PAS_chr3_0202_peptide_translation | 1954 H2O + 977 ATP + 977 GTP + 16 L-Tyrosyl-tRNA(Tyr) + 30 L-Alanyl-tRNA(Ala) + 19 L-Arginyl-tRNA(Arg) + 28 L-Asparaginyl-tRNA(Asn) + 5 L-Cysteinyl-tRNA(Cys) + 24 L-Glutaminyl-tRNA(Gln) + 30 Glycyl-tRNA(Gly) + 10 L-Histidyl-tRNA(His) + 26 L-Isoleucyl-tRNA(Ile) + 49 L-Leucyl-tRNA(Leu) + 44 L-Lysine-tRNA (Lys) + 15 L-Methionyl-tRNA (Met) + 23 L-Phenylalanyl-tRNA(Phe) + 27 L-Prolyl-tRNA(Pro) + 31 L-Seryl-tRNA(Ser) + 24 L-Threonyl-tRNA(Thr) + 8 L-Tryptophanyl-tRNA(Trp) + 23 L-Valyl-tRNA(Val) + 26 L-Aspartyl-tRNA(Asp) + 30 L-Glutamyl-tRNA(Glu) -> 1954 H+ + 1954 Phosphate + 977 ADP + 977 GDP + 16 tRNA(Tyr) + 30 tRNA(Ala) + 19 tRNA(Arg) + 28 tRNA(Asn) + 5 tRNA(Cys) + 24 tRNA(Gln) + 30 tRNA(Gly) + 10 tRNA(His) + 26 tRNA(Ile) + 49 tRNA(Leu) + 44 tRNA(Lys) + 15 tRNA(Met) + 23 tRNA(Phe) + 27 tRNA(Pro) + 31 tRNA(Ser) + 24 tRNA(Thr) + 8 tRNA(Trp) + 23 tRNA(Val) + 26 tRNA(Asp) + 30 tRNA (Glu) + PAS_chr3_0202_peptide | cytoplasm | - | - | -
r_PAS_chr3_0207_peptide_translation | 2118 H2O + 1059 ATP + 1059 GTP + 14 L-Tyrosyl-tRNA(Tyr) + 30 L-Alanyl-tRNA(Ala) + 34 L-Arginyl-tRNA(Arg) + 33 L-Asparaginyl-tRNA(Asn) + 9 L-Cysteinyl-tRNA(Cys) + 21 L-Glutaminyl-tRNA(Gln) + 33 Glycyl-tRNA(Gly) + 7 L-Histidyl-tRNA(His) + 23 L-Isoleucyl-tRNA(Ile) + 42 L-Leucyl-tRNA(Leu) + 45 L-Lysine-tRNA (Lys) + 8 L-Methionyl-tRNA (Met) + 21 L-Phenylalanyl-tRNA(Phe) + 16 L-Prolyl-tRNA(Pro) + 50 L-Seryl-tRNA(Ser) + 28 L-Threonyl-tRNA(Thr) + 9 L-Tryptophanyl-tRNA(Trp) + 32 L-Valyl-tRNA(Val) + 34 L-Aspartyl-tRNA(Asp) + 40 L-Glutamyl-tRNA(Glu) -> 2118 H+ + 2118 Phosphate + 1059 ADP + 1059 GDP + 14 tRNA(Tyr) + 30 tRNA(Ala) + 34 tRNA(Arg) + 33 tRNA(Asn) + 9 tRNA(Cys) + 21 tRNA(Gln) + 33 tRNA(Gly) + 7 tRNA(His) + 23 tRNA(Ile) + 42 tRNA(Leu) + 45 tRNA(Lys) + 8 tRNA(Met) + 21 tRNA(Phe) + 16 tRNA(Pro) + 50 tRNA(Ser) + 28 tRNA(Thr) + 9 tRNA(Trp) + 32 tRNA(Val) + 34 tRNA(Asp) + 40 tRNA (Glu) + PAS_chr3_0207_peptide | cytoplasm | - | - | -
r_PAS_chr3_0212_peptide_translation | 2618 H2O + 1309 ATP + 1309 GTP + 11 L-Tyrosyl-tRNA(Tyr) + 49 L-Alanyl-tRNA(Ala) + 50 L-Arginyl-tRNA(Arg) + 26 L-Asparaginyl-tRNA(Asn) + 2 L-Cysteinyl-tRNA(Cys) + 21 L-Glutaminyl-tRNA(Gln) + 37 Glycyl-tRNA(Gly) + 12 L-Histidyl-tRNA(His) + 28 L-Isoleucyl-tRNA(Ile) + 54 L-Leucyl-tRNA(Leu) + 78 L-Lysine-tRNA (Lys) + 10 L-Methionyl-tRNA (Met) + 27 L-Phenylalanyl-tRNA(Phe) + 21 L-Prolyl-tRNA(Pro) + 40 L-Seryl-tRNA(Ser) + 23 L-Threonyl-tRNA(Thr) + 2 L-Tryptophanyl-tRNA(Trp) + 40 L-Valyl-tRNA(Val) + 48 L-Aspartyl-tRNA(Asp) + 75 L-Glutamyl-tRNA(Glu) -> 2618 H+ + 2618 Phosphate + 1309 ADP + 1309 GDP + 11 tRNA(Tyr) + 49 tRNA(Ala) + 50 tRNA(Arg) + 26 tRNA(Asn) + 2 tRNA(Cys) + 21 tRNA(Gln) + 37 tRNA(Gly) + 12 tRNA(His) + 28 tRNA(Ile) + 54 tRNA(Leu) + 78 tRNA(Lys) + 10 tRNA(Met) + 27 tRNA(Phe) + 21 tRNA(Pro) + 40 tRNA(Ser) + 23 tRNA(Thr) + 2 tRNA(Trp) + 40 tRNA(Val) + 48 tRNA(Asp) + 75 tRNA (Glu) + PAS_chr3_0212_peptide | cytoplasm | - | - | -
r_PAS_chr3_0223_peptide_translation | 1886 H2O + 943 ATP + 943 GTP + 22 L-Tyrosyl-tRNA(Tyr) + 32 L-Alanyl-tRNA(Ala) + 30 L-Arginyl-tRNA(Arg) + 24 L-Asparaginyl-tRNA(Asn) + 2 L-Cysteinyl-tRNA(Cys) + 14 L-Glutaminyl-tRNA(Gln) + 13 Glycyl-tRNA(Gly) + 12 L-Histidyl-tRNA(His) + 36 L-Isoleucyl-tRNA(Ile) + 63 L-Leucyl-tRNA(Leu) + 29 L-Lysine-tRNA (Lys) + 7 L-Methionyl-tRNA (Met) + 16 L-Phenylalanyl-tRNA(Phe) + 15 L-Prolyl-tRNA(Pro) + 37 L-Seryl-tRNA(Ser) + 27 L-Threonyl-tRNA(Thr) + L-Tryptophanyl-tRNA(Trp) + 27 L-Valyl-tRNA(Val) + 30 L-Aspartyl-tRNA(Asp) + 34 L-Glutamyl-tRNA(Glu) -> 1886 H+ + 1886 Phosphate + 943 ADP + 943 GDP + 22 tRNA(Tyr) + 32 tRNA(Ala) + 30 tRNA(Arg) + 24 tRNA(Asn) + 2 tRNA(Cys) + 14 tRNA(Gln) + 13 tRNA(Gly) + 12 tRNA(His) + 36 tRNA(Ile) + 63 tRNA(Leu) + 29 tRNA(Lys) + 7 tRNA(Met) + 16 tRNA(Phe) + 15 tRNA(Pro) + 37 tRNA(Ser) + 27 tRNA(Thr) + tRNA(Trp) + 27 tRNA(Val) + 30 tRNA(Asp) + 34 tRNA (Glu) + PAS_chr3_0223_peptide | cytoplasm | - | - | -
r_PAS_chr3_0240_peptide_translation | 1842 H2O + 921 ATP + 921 GTP + 15 L-Tyrosyl-tRNA(Tyr) + 20 L-Alanyl-tRNA(Ala) + 35 L-Arginyl-tRNA(Arg) + 23 L-Asparaginyl-tRNA(Asn) + 4 L-Cysteinyl-tRNA(Cys) + 12 L-Glutaminyl-tRNA(Gln) + 24 Glycyl-tRNA(Gly) + 17 L-Histidyl-tRNA(His) + 25 L-Isoleucyl-tRNA(Ile) + 29 L-Leucyl-tRNA(Leu) + 39 L-Lysine-tRNA (Lys) + 12 L-Methionyl-tRNA (Met) + 14 L-Phenylalanyl-tRNA(Phe) + 14 L-Prolyl-tRNA(Pro) + 50 L-Seryl-tRNA(Ser) + 32 L-Threonyl-tRNA(Thr) + 7 L-Tryptophanyl-tRNA(Trp) + 35 L-Valyl-tRNA(Val) + 28 L-Aspartyl-tRNA(Asp) + 25 L-Glutamyl-tRNA(Glu) -> 1842 H+ + 1842 Phosphate + 921 ADP + 921 GDP + 15 tRNA(Tyr) + 20 tRNA(Ala) + 35 tRNA(Arg) + 23 tRNA(Asn) + 4 tRNA(Cys) + 12 tRNA(Gln) + 24 tRNA(Gly) + 17 tRNA(His) + 25 tRNA(Ile) + 29 tRNA(Leu) + 39 tRNA(Lys) + 12 tRNA(Met) + 14 tRNA(Phe) + 14 tRNA(Pro) + 50 tRNA(Ser) + 32 tRNA(Thr) + 7 tRNA(Trp) + 35 tRNA(Val) + 28 tRNA(Asp) + 25 tRNA (Glu) + PAS_chr3_0240_peptide | cytoplasm | - | - | -
r_PAS_chr3_0268_peptide_translation | 1478 H2O + 739 ATP + 739 GTP + 10 L-Tyrosyl-tRNA(Tyr) + 13 L-Alanyl-tRNA(Ala) + 18 L-Arginyl-tRNA(Arg) + 14 L-Asparaginyl-tRNA(Asn) + 6 L-Cysteinyl-tRNA(Cys) + 6 L-Glutaminyl-tRNA(Gln) + 32 Glycyl-tRNA(Gly) + 7 L-Histidyl-tRNA(His) + 35 L-Isoleucyl-tRNA(Ile) + 36 L-Leucyl-tRNA(Leu) + 28 L-Lysine-tRNA (Lys) + 6 L-Methionyl-tRNA (Met) + 17 L-Phenylalanyl-tRNA(Phe) + 16 L-Prolyl-tRNA(Pro) + 29 L-Seryl-tRNA(Ser) + 25 L-Threonyl-tRNA(Thr) + 3 L-Tryptophanyl-tRNA(Trp) + 28 L-Valyl-tRNA(Val) + 13 L-Aspartyl-tRNA(Asp) + 27 L-Glutamyl-tRNA(Glu) -> 1478 H+ + 1478 Phosphate + 739 ADP + 739 GDP + 10 tRNA(Tyr) + 13 tRNA(Ala) + 18 tRNA(Arg) + 14 tRNA(Asn) + 6 tRNA(Cys) + 6 tRNA(Gln) + 32 tRNA(Gly) + 7 tRNA(His) + 35 tRNA(Ile) + 36 tRNA(Leu) + 28 tRNA(Lys) + 6 tRNA(Met) + 17 tRNA(Phe) + 16 tRNA(Pro) + 29 tRNA(Ser) + 25 tRNA(Thr) + 3 tRNA(Trp) + 28 tRNA(Val) + 13 tRNA(Asp) + 27 tRNA (Glu) + PAS_chr3_0268_peptide | cytoplasm | - | - | -
r_PAS_chr3_0290_peptide_translation | 1138 H2O + 569 ATP + 569 GTP + 4 L-Tyrosyl-tRNA(Tyr) + 16 L-Alanyl-tRNA(Ala) + 20 L-Arginyl-tRNA(Arg) + 10 L-Asparaginyl-tRNA(Asn) + 9 L-Glutaminyl-tRNA(Gln) + 20 Glycyl-tRNA(Gly) + 5 L-Histidyl-tRNA(His) + 13 L-Isoleucyl-tRNA(Ile) + 35 L-Leucyl-tRNA(Leu) + 15 L-Lysine-tRNA (Lys) + 7 L-Methionyl-tRNA (Met) + 13 L-Phenylalanyl-tRNA(Phe) + 12 L-Prolyl-tRNA(Pro) + 36 L-Seryl-tRNA(Ser) + 24 L-Threonyl-tRNA(Thr) + 3 L-Tryptophanyl-tRNA(Trp) + 20 L-Valyl-tRNA(Val) + 10 L-Aspartyl-tRNA(Asp) + 12 L-Glutamyl-tRNA(Glu) -> 1138 H+ + 1138 Phosphate + 569 ADP + 569 GDP + 4 tRNA(Tyr) + 16 tRNA(Ala) + 20 tRNA(Arg) + 10 tRNA(Asn) + 9 tRNA(Gln) + 20 tRNA(Gly) + 5 tRNA(His) + 13 tRNA(Ile) + 35 tRNA(Leu) + 15 tRNA(Lys) + 7 tRNA(Met) + 13 tRNA(Phe) + 12 tRNA(Pro) + 36 tRNA(Ser) + 24 tRNA(Thr) + 3 tRNA(Trp) + 20 tRNA(Val) + 10 tRNA(Asp) + 12 tRNA (Glu) + PAS_chr3_0290_peptide | cytoplasm | - | - | -
r_PAS_chr3_0335_peptide_translation | 374 H2O + 187 ATP + 187 GTP + 4 L-Tyrosyl-tRNA(Tyr) + 13 L-Alanyl-tRNA(Ala) + 8 L-Arginyl-tRNA(Arg) + 5 L-Cysteinyl-tRNA(Cys) + 4 L-Glutaminyl-tRNA(Gln) + 8 Glycyl-tRNA(Gly) + L-Histidyl-tRNA(His) + 3 L-Isoleucyl-tRNA(Ile) + 3 L-Leucyl-tRNA(Leu) + 14 L-Lysine-tRNA (Lys) + 3 L-Methionyl-tRNA (Met) + L-Phenylalanyl-tRNA(Phe) + 6 L-Seryl-tRNA(Ser) + 9 L-Threonyl-tRNA(Thr) + L-Tryptophanyl-tRNA(Trp) + 6 L-Valyl-tRNA(Val) + L-Aspartyl-tRNA(Asp) + 3 L-Glutamyl-tRNA(Glu) -> 374 H+ + 374 Phosphate + 187 ADP + 187 GDP + 4 tRNA(Tyr) + 13 tRNA(Ala) + 8 tRNA(Arg) + 5 tRNA(Cys) + 4 tRNA(Gln) + 8 tRNA(Gly) + tRNA(His) + 3 tRNA(Ile) + 3 tRNA(Leu) + 14 tRNA(Lys) + 3 tRNA(Met) + tRNA(Phe) + 6 tRNA(Ser) + 9 tRNA(Thr) + tRNA(Trp) + 6 tRNA(Val) + tRNA(Asp) + 3 tRNA (Glu) + PAS_chr3_0335_peptide | cytoplasm | - | - | -
r_PAS_chr3_0344_peptide_translation | 5086 H2O + 2543 ATP + 2543 GTP + 36 L-Tyrosyl-tRNA(Tyr) + 61 L-Alanyl-tRNA(Ala) + 80 L-Arginyl-tRNA(Arg) + 65 L-Asparaginyl-tRNA(Asn) + 10 L-Cysteinyl-tRNA(Cys) + 55 L-Glutaminyl-tRNA(Gln) + 71 Glycyl-tRNA(Gly) + 21 L-Histidyl-tRNA(His) + 85 L-Isoleucyl-tRNA(Ile) + 90 L-Leucyl-tRNA(Leu) + 96 L-Lysine-tRNA (Lys) + 26 L-Methionyl-tRNA (Met) + 50 L-Phenylalanyl-tRNA(Phe) + 62 L-Prolyl-tRNA(Pro) + 106 L-Seryl-tRNA(Ser) + 55 L-Threonyl-tRNA(Thr) + 7 L-Tryptophanyl-tRNA(Trp) + 75 L-Valyl-tRNA(Val) + 99 L-Aspartyl-tRNA(Asp) + 121 L-Glutamyl-tRNA(Glu) -> 5086 H+ + 5086 Phosphate + 2543 ADP + 2543 GDP + 36 tRNA(Tyr) + 61 tRNA(Ala) + 80 tRNA(Arg) + 65 tRNA(Asn) + 10 tRNA(Cys) + 55 tRNA(Gln) + 71 tRNA(Gly) + 21 tRNA(His) + 85 tRNA(Ile) + 90 tRNA(Leu) + 96 tRNA(Lys) + 26 tRNA(Met) + 50 tRNA(Phe) + 62 tRNA(Pro) + 106 tRNA(Ser) + 55 tRNA(Thr) + 7 tRNA(Trp) + 75 tRNA(Val) + 99 tRNA(Asp) + 121 tRNA (Glu) + PAS_chr3_0344_peptide | cytoplasm | - | - | -
r_PAS_chr3_0432_peptide_translation | 5810 H2O + 2905 ATP + 2905 GTP + 52 L-Tyrosyl-tRNA(Tyr) + 73 L-Alanyl-tRNA(Ala) + 70 L-Arginyl-tRNA(Arg) + 74 L-Asparaginyl-tRNA(Asn) + 7 L-Cysteinyl-tRNA(Cys) + 73 L-Glutaminyl-tRNA(Gln) + 83 Glycyl-tRNA(Gly) + 31 L-Histidyl-tRNA(His) + 94 L-Isoleucyl-tRNA(Ile) + 127 L-Leucyl-tRNA(Leu) + 110 L-Lysine-tRNA (Lys) + 22 L-Methionyl-tRNA (Met) + 73 L-Phenylalanyl-tRNA(Phe) + 74 L-Prolyl-tRNA(Pro) + 105 L-Seryl-tRNA(Ser) + 78 L-Threonyl-tRNA(Thr) + 13 L-Tryptophanyl-tRNA(Trp) + 103 L-Valyl-tRNA(Val) + 77 L-Aspartyl-tRNA(Asp) + 113 L-Glutamyl-tRNA(Glu) -> 5810 H+ + 5810 Phosphate + 2905 ADP + 2905 GDP + 52 tRNA(Tyr) + 73 tRNA(Ala) + 70 tRNA(Arg) + 74 tRNA(Asn) + 7 tRNA(Cys) + 73 tRNA(Gln) + 83 tRNA(Gly) + 31 tRNA(His) + 94 tRNA(Ile) + 127 tRNA(Leu) + 110 tRNA(Lys) + 22 tRNA(Met) + 73 tRNA(Phe) + 74 tRNA(Pro) + 105 tRNA(Ser) + 78 tRNA(Thr) + 13 tRNA(Trp) + 103 tRNA(Val) + 77 tRNA(Asp) + 113 tRNA (Glu) + PAS_chr3_0432_peptide | cytoplasm | - | - | -
r_PAS_chr3_0450_peptide_translation | 1018 H2O + 509 ATP + 509 GTP + 8 L-Tyrosyl-tRNA(Tyr) + 25 L-Alanyl-tRNA(Ala) + 13 L-Arginyl-tRNA(Arg) + 11 L-Asparaginyl-tRNA(Asn) + L-Cysteinyl-tRNA(Cys) + 12 L-Glutaminyl-tRNA(Gln) + 16 Glycyl-tRNA(Gly) + 3 L-Histidyl-tRNA(His) + 17 L-Isoleucyl-tRNA(Ile) + 22 L-Leucyl-tRNA(Leu) + 20 L-Lysine-tRNA (Lys) + 3 L-Methionyl-tRNA (Met) + 6 L-Phenylalanyl-tRNA(Phe) + 8 L-Prolyl-tRNA(Pro) + 16 L-Seryl-tRNA(Ser) + 14 L-Threonyl-tRNA(Thr) + L-Tryptophanyl-tRNA(Trp) + 24 L-Valyl-tRNA(Val) + 14 L-Aspartyl-tRNA(Asp) + 20 L-Glutamyl-tRNA(Glu) -> 1018 H+ + 1018 Phosphate + 509 ADP + 509 GDP + 8 tRNA(Tyr) + 25 tRNA(Ala) + 13 tRNA(Arg) + 11 tRNA(Asn) + tRNA(Cys) + 12 tRNA(Gln) + 16 tRNA(Gly) + 3 tRNA(His) + 17 tRNA(Ile) + 22 tRNA(Leu) + 20 tRNA(Lys) + 3 tRNA(Met) + 6 tRNA(Phe) + 8 tRNA(Pro) + 16 tRNA(Ser) + 14 tRNA(Thr) + tRNA(Trp) + 24 tRNA(Val) + 14 tRNA(Asp) + 20 tRNA (Glu) + PAS_chr3_0450_peptide | cytoplasm | - | - | -
r_PAS_chr3_0457_peptide_translation | 1610 H2O + 805 ATP + 805 GTP + 22 L-Tyrosyl-tRNA(Tyr) + 29 L-Alanyl-tRNA(Ala) + 10 L-Arginyl-tRNA(Arg) + 22 L-Asparaginyl-tRNA(Asn) + 4 L-Cysteinyl-tRNA(Cys) + 14 L-Glutaminyl-tRNA(Gln) + 22 Glycyl-tRNA(Gly) + 7 L-Histidyl-tRNA(His) + 27 L-Isoleucyl-tRNA(Ile) + 53 L-Leucyl-tRNA(Leu) + 38 L-Lysine-tRNA (Lys) + 5 L-Methionyl-tRNA (Met) + 14 L-Phenylalanyl-tRNA(Phe) + 11 L-Prolyl-tRNA(Pro) + 25 L-Seryl-tRNA(Ser) + 18 L-Threonyl-tRNA(Thr) + 3 L-Tryptophanyl-tRNA(Trp) + 18 L-Valyl-tRNA(Val) + 31 L-Aspartyl-tRNA(Asp) + 29 L-Glutamyl-tRNA(Glu) -> 1610 H+ + 1610 Phosphate + 805 ADP + 805 GDP + 22 tRNA(Tyr) + 29 tRNA(Ala) + 10 tRNA(Arg) + 22 tRNA(Asn) + 4 tRNA(Cys) + 14 tRNA(Gln) + 22 tRNA(Gly) + 7 tRNA(His) + 27 tRNA(Ile) + 53 tRNA(Leu) + 38 tRNA(Lys) + 5 tRNA(Met) + 14 tRNA(Phe) + 11 tRNA(Pro) + 25 tRNA(Ser) + 18 tRNA(Thr) + 3 tRNA(Trp) + 18 tRNA(Val) + 31 tRNA(Asp) + 29 tRNA (Glu) + PAS_chr3_0457_peptide | cytoplasm | - | - | -
r_PAS_chr3_0549_peptide_translation | 1330 H2O + 665 ATP + 665 GTP + 23 L-Tyrosyl-tRNA(Tyr) + 15 L-Alanyl-tRNA(Ala) + 19 L-Arginyl-tRNA(Arg) + 12 L-Asparaginyl-tRNA(Asn) + 2 L-Cysteinyl-tRNA(Cys) + 7 L-Glutaminyl-tRNA(Gln) + 13 Glycyl-tRNA(Gly) + 10 L-Histidyl-tRNA(His) + 17 L-Isoleucyl-tRNA(Ile) + 34 L-Leucyl-tRNA(Leu) + 29 L-Lysine-tRNA (Lys) + 10 L-Methionyl-tRNA (Met) + 16 L-Phenylalanyl-tRNA(Phe) + 15 L-Prolyl-tRNA(Pro) + 19 L-Seryl-tRNA(Ser) + 13 L-Threonyl-tRNA(Thr) + 4 L-Tryptophanyl-tRNA(Trp) + 25 L-Valyl-tRNA(Val) + 25 L-Aspartyl-tRNA(Asp) + 24 L-Glutamyl-tRNA(Glu) -> 1330 H+ + 1330 Phosphate + 665 ADP + 665 GDP + 23 tRNA(Tyr) + 15 tRNA(Ala) + 19 tRNA(Arg) + 12 tRNA(Asn) + 2 tRNA(Cys) + 7 tRNA(Gln) + 13 tRNA(Gly) + 10 tRNA(His) + 17 tRNA(Ile) + 34 tRNA(Leu) + 29 tRNA(Lys) + 10 tRNA(Met) + 16 tRNA(Phe) + 15 tRNA(Pro) + 19 tRNA(Ser) + 13 tRNA(Thr) + 4 tRNA(Trp) + 25 tRNA(Val) + 25 tRNA(Asp) + 24 tRNA (Glu) + PAS_chr3_0549_peptide | cytoplasm | - | - | -
r_PAS_chr3_0573_peptide_translation | 2314 H2O + 1157 ATP + 1157 GTP + 19 L-Tyrosyl-tRNA(Tyr) + 47 L-Alanyl-tRNA(Ala) + 29 L-Arginyl-tRNA(Arg) + 26 L-Asparaginyl-tRNA(Asn) + 29 L-Glutaminyl-tRNA(Gln) + 29 Glycyl-tRNA(Gly) + 5 L-Histidyl-tRNA(His) + 21 L-Isoleucyl-tRNA(Ile) + 48 L-Leucyl-tRNA(Leu) + 63 L-Lysine-tRNA (Lys) + 11 L-Methionyl-tRNA (Met) + 16 L-Phenylalanyl-tRNA(Phe) + 12 L-Prolyl-tRNA(Pro) + 42 L-Seryl-tRNA(Ser) + 22 L-Threonyl-tRNA(Thr) + 3 L-Tryptophanyl-tRNA(Trp) + 23 L-Valyl-tRNA(Val) + 56 L-Aspartyl-tRNA(Asp) + 77 L-Glutamyl-tRNA(Glu) -> 2314 H+ + 2314 Phosphate + 1157 ADP + 1157 GDP + 19 tRNA(Tyr) + 47 tRNA(Ala) + 29 tRNA(Arg) + 26 tRNA(Asn) + 29 tRNA(Gln) + 29 tRNA(Gly) + 5 tRNA(His) + 21 tRNA(Ile) + 48 tRNA(Leu) + 63 tRNA(Lys) + 11 tRNA(Met) + 16 tRNA(Phe) + 12 tRNA(Pro) + 42 tRNA(Ser) + 22 tRNA(Thr) + 3 tRNA(Trp) + 23 tRNA(Val) + 56 tRNA(Asp) + 77 tRNA (Glu) + PAS_chr3_0573_peptide | cytoplasm | - | - | -
r_PAS_chr3_0596_peptide_translation | 354 H2O + 177 ATP + 177 GTP + 3 L-Tyrosyl-tRNA(Tyr) + 9 L-Alanyl-tRNA(Ala) + 8 L-Arginyl-tRNA(Arg) + 8 L-Asparaginyl-tRNA(Asn) + L-Cysteinyl-tRNA(Cys) + 3 L-Glutaminyl-tRNA(Gln) + 6 Glycyl-tRNA(Gly) + L-Histidyl-tRNA(His) + 5 L-Isoleucyl-tRNA(Ile) + 7 L-Leucyl-tRNA(Leu) + 4 L-Lysine-tRNA (Lys) + 2 L-Methionyl-tRNA (Met) + L-Phenylalanyl-tRNA(Phe) + L-Prolyl-tRNA(Pro) + 7 L-Seryl-tRNA(Ser) + 3 L-Threonyl-tRNA(Thr) + L-Tryptophanyl-tRNA(Trp) + 6 L-Valyl-tRNA(Val) + 6 L-Aspartyl-tRNA(Asp) + 6 L-Glutamyl-tRNA(Glu) -> 354 H+ + 354 Phosphate + 177 ADP + 177 GDP + 3 tRNA(Tyr) + 9 tRNA(Ala) + 8 tRNA(Arg) + 8 tRNA(Asn) + tRNA(Cys) + 3 tRNA(Gln) + 6 tRNA(Gly) + tRNA(His) + 5 tRNA(Ile) + 7 tRNA(Leu) + 4 tRNA(Lys) + 2 tRNA(Met) + tRNA(Phe) + tRNA(Pro) + 7 tRNA(Ser) + 3 tRNA(Thr) + tRNA(Trp) + 6 tRNA(Val) + 6 tRNA(Asp) + 6 tRNA (Glu) + PAS_chr3_0596_peptide | cytoplasm | - | - | -
r_PAS_chr3_0672_peptide_translation | 3322 H2O + 1661 ATP + 1661 GTP + 20 L-Tyrosyl-tRNA(Tyr) + 46 L-Alanyl-tRNA(Ala) + 45 L-Arginyl-tRNA(Arg) + 40 L-Asparaginyl-tRNA(Asn) + 7 L-Cysteinyl-tRNA(Cys) + 32 L-Glutaminyl-tRNA(Gln) + 40 Glycyl-tRNA(Gly) + 11 L-Histidyl-tRNA(His) + 58 L-Isoleucyl-tRNA(Ile) + 90 L-Leucyl-tRNA(Leu) + 68 L-Lysine-tRNA (Lys) + 20 L-Methionyl-tRNA (Met) + 27 L-Phenylalanyl-tRNA(Phe) + 41 L-Prolyl-tRNA(Pro) + 60 L-Seryl-tRNA(Ser) + 45 L-Threonyl-tRNA(Thr) + 5 L-Tryptophanyl-tRNA(Trp) + 61 L-Valyl-tRNA(Val) + 50 L-Aspartyl-tRNA(Asp) + 64 L-Glutamyl-tRNA(Glu) -> 3322 H+ + 3322 Phosphate + 1661 ADP + 1661 GDP + 20 tRNA(Tyr) + 46 tRNA(Ala) + 45 tRNA(Arg) + 40 tRNA(Asn) + 7 tRNA(Cys) + 32 tRNA(Gln) + 40 tRNA(Gly) + 11 tRNA(His) + 58 tRNA(Ile) + 90 tRNA(Leu) + 68 tRNA(Lys) + 20 tRNA(Met) + 27 tRNA(Phe) + 41 tRNA(Pro) + 60 tRNA(Ser) + 45 tRNA(Thr) + 5 tRNA(Trp) + 61 tRNA(Val) + 50 tRNA(Asp) + 64 tRNA (Glu) + PAS_chr3_0672_peptide | cytoplasm | - | - | -
r_PAS_chr3_0681_peptide_translation | 858 H2O + 429 ATP + 429 GTP + 9 L-Tyrosyl-tRNA(Tyr) + 10 L-Alanyl-tRNA(Ala) + 9 L-Arginyl-tRNA(Arg) + 10 L-Asparaginyl-tRNA(Asn) + 5 L-Cysteinyl-tRNA(Cys) + 9 L-Glutaminyl-tRNA(Gln) + 7 Glycyl-tRNA(Gly) + 9 L-Histidyl-tRNA(His) + 17 L-Isoleucyl-tRNA(Ile) + 19 L-Leucyl-tRNA(Leu) + 13 L-Lysine-tRNA (Lys) + 8 L-Methionyl-tRNA (Met) + 7 L-Phenylalanyl-tRNA(Phe) + 9 L-Prolyl-tRNA(Pro) + 17 L-Seryl-tRNA(Ser) + 13 L-Threonyl-tRNA(Thr) + 3 L-Tryptophanyl-tRNA(Trp) + 14 L-Valyl-tRNA(Val) + 11 L-Aspartyl-tRNA(Asp) + 15 L-Glutamyl-tRNA(Glu) -> 858 H+ + 858 Phosphate + 429 ADP + 429 GDP + 9 tRNA(Tyr) + 10 tRNA(Ala) + 9 tRNA(Arg) + 10 tRNA(Asn) + 5 tRNA(Cys) + 9 tRNA(Gln) + 7 tRNA(Gly) + 9 tRNA(His) + 17 tRNA(Ile) + 19 tRNA(Leu) + 13 tRNA(Lys) + 8 tRNA(Met) + 7 tRNA(Phe) + 9 tRNA(Pro) + 17 tRNA(Ser) + 13 tRNA(Thr) + 3 tRNA(Trp) + 14 tRNA(Val) + 11 tRNA(Asp) + 15 tRNA (Glu) + PAS_chr3_0681_peptide | cytoplasm | - | - | -
r_PAS_chr3_0683_peptide_translation | 1170 H2O + 585 ATP + 585 GTP + 7 L-Tyrosyl-tRNA(Tyr) + 21 L-Alanyl-tRNA(Ala) + 20 L-Arginyl-tRNA(Arg) + 13 L-Asparaginyl-tRNA(Asn) + 5 L-Cysteinyl-tRNA(Cys) + 16 L-Glutaminyl-tRNA(Gln) + 18 Glycyl-tRNA(Gly) + 8 L-Histidyl-tRNA(His) + 10 L-Isoleucyl-tRNA(Ile) + 19 L-Leucyl-tRNA(Leu) + 37 L-Lysine-tRNA (Lys) + 9 L-Methionyl-tRNA (Met) + 5 L-Phenylalanyl-tRNA(Phe) + 16 L-Prolyl-tRNA(Pro) + 18 L-Seryl-tRNA(Ser) + 10 L-Threonyl-tRNA(Thr) + 17 L-Valyl-tRNA(Val) + 15 L-Aspartyl-tRNA(Asp) + 28 L-Glutamyl-tRNA(Glu) -> 1170 H+ + 1170 Phosphate + 585 ADP + 585 GDP + 7 tRNA(Tyr) + 21 tRNA(Ala) + 20 tRNA(Arg) + 13 tRNA(Asn) + 5 tRNA(Cys) + 16 tRNA(Gln) + 18 tRNA(Gly) + 8 tRNA(His) + 10 tRNA(Ile) + 19 tRNA(Leu) + 37 tRNA(Lys) + 9 tRNA(Met) + 5 tRNA(Phe) + 16 tRNA(Pro) + 18 tRNA(Ser) + 10 tRNA(Thr) + 17 tRNA(Val) + 15 tRNA(Asp) + 28 tRNA (Glu) + PAS_chr3_0683_peptide | cytoplasm | - | - | -
r_PAS_chr3_0684_peptide_translation | 2666 H2O + 1333 ATP + 1333 GTP + 15 L-Tyrosyl-tRNA(Tyr) + 41 L-Alanyl-tRNA(Ala) + 45 L-Arginyl-tRNA(Arg) + 37 L-Asparaginyl-tRNA(Asn) + 6 L-Cysteinyl-tRNA(Cys) + 29 L-Glutaminyl-tRNA(Gln) + 21 Glycyl-tRNA(Gly) + 12 L-Histidyl-tRNA(His) + 31 L-Isoleucyl-tRNA(Ile) + 79 L-Leucyl-tRNA(Leu) + 58 L-Lysine-tRNA (Lys) + 15 L-Methionyl-tRNA (Met) + 20 L-Phenylalanyl-tRNA(Phe) + 22 L-Prolyl-tRNA(Pro) + 54 L-Seryl-tRNA(Ser) + 43 L-Threonyl-tRNA(Thr) + 2 L-Tryptophanyl-tRNA(Trp) + 41 L-Valyl-tRNA(Val) + 39 L-Aspartyl-tRNA(Asp) + 56 L-Glutamyl-tRNA(Glu) -> 2666 H+ + 2666 Phosphate + 1333 ADP + 1333 GDP + 15 tRNA(Tyr) + 41 tRNA(Ala) + 45 tRNA(Arg) + 37 tRNA(Asn) + 6 tRNA(Cys) + 29 tRNA(Gln) + 21 tRNA(Gly) + 12 tRNA(His) + 31 tRNA(Ile) + 79 tRNA(Leu) + 58 tRNA(Lys) + 15 tRNA(Met) + 20 tRNA(Phe) + 22 tRNA(Pro) + 54 tRNA(Ser) + 43 tRNA(Thr) + 2 tRNA(Trp) + 41 tRNA(Val) + 39 tRNA(Asp) + 56 tRNA (Glu) + PAS_chr3_0684_peptide | cytoplasm | - | - | -
r_PAS_chr3_0699_peptide_translation | 1034 H2O + 517 ATP + 517 GTP + 11 L-Tyrosyl-tRNA(Tyr) + 20 L-Alanyl-tRNA(Ala) + 13 L-Arginyl-tRNA(Arg) + 11 L-Asparaginyl-tRNA(Asn) + 3 L-Cysteinyl-tRNA(Cys) + 11 L-Glutaminyl-tRNA(Gln) + 24 Glycyl-tRNA(Gly) + 5 L-Histidyl-tRNA(His) + 21 L-Isoleucyl-tRNA(Ile) + 14 L-Leucyl-tRNA(Leu) + 15 L-Lysine-tRNA (Lys) + 3 L-Methionyl-tRNA (Met) + 8 L-Phenylalanyl-tRNA(Phe) + 8 L-Prolyl-tRNA(Pro) + 17 L-Seryl-tRNA(Ser) + 7 L-Threonyl-tRNA(Thr) + 2 L-Tryptophanyl-tRNA(Trp) + 21 L-Valyl-tRNA(Val) + 21 L-Aspartyl-tRNA(Asp) + 23 L-Glutamyl-tRNA(Glu) -> 1034 H+ + 1034 Phosphate + 517 ADP + 517 GDP + 11 tRNA(Tyr) + 20 tRNA(Ala) + 13 tRNA(Arg) + 11 tRNA(Asn) + 3 tRNA(Cys) + 11 tRNA(Gln) + 24 tRNA(Gly) + 5 tRNA(His) + 21 tRNA(Ile) + 14 tRNA(Leu) + 15 tRNA(Lys) + 3 tRNA(Met) + 8 tRNA(Phe) + 8 tRNA(Pro) + 17 tRNA(Ser) + 7 tRNA(Thr) + 2 tRNA(Trp) + 21 tRNA(Val) + 21 tRNA(Asp) + 23 tRNA (Glu) + PAS_chr3_0699_peptide | cytoplasm | - | - | -
r_PAS_chr3_0710_peptide_translation | 594 H2O + 297 ATP + 297 GTP + 7 L-Tyrosyl-tRNA(Tyr) + 11 L-Alanyl-tRNA(Ala) + 3 L-Arginyl-tRNA(Arg) + 5 L-Asparaginyl-tRNA(Asn) + 3 L-Cysteinyl-tRNA(Cys) + 3 L-Glutaminyl-tRNA(Gln) + 7 Glycyl-tRNA(Gly) + 4 L-Histidyl-tRNA(His) + 13 L-Isoleucyl-tRNA(Ile) + 12 L-Leucyl-tRNA(Leu) + 12 L-Lysine-tRNA (Lys) + 3 L-Methionyl-tRNA (Met) + 5 L-Phenylalanyl-tRNA(Phe) + 15 L-Prolyl-tRNA(Pro) + 13 L-Seryl-tRNA(Ser) + 8 L-Threonyl-tRNA(Thr) + 3 L-Tryptophanyl-tRNA(Trp) + 5 L-Valyl-tRNA(Val) + 12 L-Aspartyl-tRNA(Asp) + 4 L-Glutamyl-tRNA(Glu) -> 594 H+ + 594 Phosphate + 297 ADP + 297 GDP + 7 tRNA(Tyr) + 11 tRNA(Ala) + 3 tRNA(Arg) + 5 tRNA(Asn) + 3 tRNA(Cys) + 3 tRNA(Gln) + 7 tRNA(Gly) + 4 tRNA(His) + 13 tRNA(Ile) + 12 tRNA(Leu) + 12 tRNA(Lys) + 3 tRNA(Met) + 5 tRNA(Phe) + 15 tRNA(Pro) + 13 tRNA(Ser) + 8 tRNA(Thr) + 3 tRNA(Trp) + 5 tRNA(Val) + 12 tRNA(Asp) + 4 tRNA (Glu) + PAS_chr3_0710_peptide | cytoplasm | - | - | -
r_PAS_chr3_0722_peptide_translation | 606 H2O + 303 ATP + 303 GTP + 5 L-Tyrosyl-tRNA(Tyr) + 4 L-Alanyl-tRNA(Ala) + 9 L-Arginyl-tRNA(Arg) + 5 L-Asparaginyl-tRNA(Asn) + 4 L-Cysteinyl-tRNA(Cys) + 7 L-Glutaminyl-tRNA(Gln) + 11 Glycyl-tRNA(Gly) + 4 L-Histidyl-tRNA(His) + 11 L-Isoleucyl-tRNA(Ile) + 13 L-Leucyl-tRNA(Leu) + 24 L-Lysine-tRNA (Lys) + 4 L-Methionyl-tRNA (Met) + 3 L-Phenylalanyl-tRNA(Phe) + 3 L-Prolyl-tRNA(Pro) + 7 L-Seryl-tRNA(Ser) + 12 L-Threonyl-tRNA(Thr) + 7 L-Valyl-tRNA(Val) + 11 L-Aspartyl-tRNA(Asp) + 7 L-Glutamyl-tRNA(Glu) -> 606 H+ + 606 Phosphate + 303 ADP + 303 GDP + 5 tRNA(Tyr) + 4 tRNA(Ala) + 9 tRNA(Arg) + 5 tRNA(Asn) + 4 tRNA(Cys) + 7 tRNA(Gln) + 11 tRNA(Gly) + 4 tRNA(His) + 11 tRNA(Ile) + 13 tRNA(Leu) + 24 tRNA(Lys) + 4 tRNA(Met) + 3 tRNA(Phe) + 3 tRNA(Pro) + 7 tRNA(Ser) + 12 tRNA(Thr) + 7 tRNA(Val) + 11 tRNA(Asp) + 7 tRNA (Glu) + PAS_chr3_0722_peptide | cytoplasm | - | - | -